A KEGG organism pathway
Organism: Sphingopyxis sp. EG6 (Prokaryotes > Bacteria > Alphaproteobacteria > Sphingopyxis)
Genes are placed on KEGG's reference pathway by orthology. The organism may not use every step.

Reaction sequence 1:
1) D-Fructose 6-phosphate + D-Glyceraldehyde 3-phosphate <=> D-Erythrose 4-phosphate + D-Xylulose 5-phosphate (R01067, EC 2.2.1.1). Catalysed by transketolase: SPYCW_1313.
2) D-Erythrose 4-phosphate + D-Fructose 6-phosphate <=> Sedoheptulose 7-phosphate + D-Glyceraldehyde 3-phosphate. Sedoheptulose 7-phosphate + D-Glyceraldehyde 3-phosphate <=> D-Erythrose 4-phosphate + D-Fructose 6-phosphate (R08575, EC 2.2.1.2). Catalysed by transaldolase: tal (SPYCW_2574).
3) Sedoheptulose 7-phosphate + D-Glyceraldehyde 3-phosphate <=> D-Ribose 5-phosphate + D-Xylulose 5-phosphate (R01641, EC 2.2.1.1). Catalysed by transketolase: SPYCW_1313.
4) D-Xylulose 5-phosphate <=> D-Ribulose 5-phosphate. D-Ribulose 5-phosphate <=> D-Xylulose 5-phosphate (R01529, EC 5.1.3.1). Catalysed by ribulose-phosphate 3-epimerase: rpe (SPYCW_0138).
5) D-Ribulose 5-phosphate <=> D-Ribose 5-phosphate. D-Ribose 5-phosphate <=> D-Ribulose 5-phosphate (R01056, EC 5.3.1.6). Catalysed by ribose 5-phosphate isomerase A: SPYCW_1723; ribose 5-phosphate isomerase B: SPYCW_1142.

Reaction sequence 2 (genes listed for only part of it):
1) beta-D-Glucose 6-phosphate => D-Glucono-1,5-lactone 6-phosphate. beta-D-Glucose 6-phosphate + NADP+ <=> D-Glucono-1,5-lactone 6-phosphate + NADPH + H+ (R02736, EC 1.1.1.363, 1.1.1.49). Catalysed by glucose-6-phosphate 1-dehydrogenase: SPYCW_2703. Alternatively: beta-D-Glucose 6-phosphate + NAD+ <=> D-Glucono-1,5-lactone 6-phosphate + NADH + H+ (R10907, EC 1.1.1.363). Catalysed by glucose-6-phosphate 1-dehydrogenase: SPYCW_2703.
2) D-Glucono-1,5-lactone 6-phosphate => 6-Phospho-D-gluconate. Reaction R02035. No gene is listed for this step.
3) 6-Phospho-D-gluconate => D-Ribulose 5-phosphate. Reaction R01528 or R10221. No gene is listed for this step.
4) D-Ribulose 5-phosphate <=> D-Xylulose 5-phosphate. Reaction R01529 (rpe), as in step 4 of reaction sequence 1.
5) From the product of step 3: D-Ribulose 5-phosphate <=> D-Ribose 5-phosphate. Reaction R01056 (SPYCW_1723, SPYCW_1142), as in step 5 of reaction sequence 1.
6) D-Ribose 5-phosphate + D-Xylulose 5-phosphate <=> Sedoheptulose 7-phosphate + D-Glyceraldehyde 3-phosphate. Reaction R01641 (SPYCW_1313), as in step 3 of reaction sequence 1.
7) Sedoheptulose 7-phosphate + D-Glyceraldehyde 3-phosphate <=> D-Erythrose 4-phosphate + D-Fructose 6-phosphate. Reaction R08575 (tal), as in step 2 of reaction sequence 1.
8) D-Erythrose 4-phosphate + D-Xylulose 5-phosphate <=> D-Fructose 6-phosphate + D-Glyceraldehyde 3-phosphate. Reaction R01067 (SPYCW_1313), as in step 1 of reaction sequence 1.
9) D-Fructose 6-phosphate <=> alpha-D-Glucose 6-phosphate. alpha-D-Glucose 6-phosphate <=> D-Fructose 6-phosphate (R13199, EC 5.3.1.9). Catalysed by glucose-6-phosphate isomerase: pgi (SPYCW_1794).
10) alpha-D-Glucose 6-phosphate <=> beta-D-Glucose 6-phosphate (R02739, EC 5.3.1.9). Catalysed by glucose-6-phosphate isomerase: pgi.

Reaction sequence 3 (genes listed for only part of it):
1) beta-D-Glucose 6-phosphate => D-Glucono-1,5-lactone 6-phosphate. Reaction R02736 (SPYCW_2703), as in step 1 of reaction sequence 2.
2) D-Glucono-1,5-lactone 6-phosphate => 6-Phospho-D-gluconate. Reaction R02035. No gene is listed for this step.
3) 6-Phospho-D-gluconate => 2-Dehydro-3-deoxy-6-phospho-D-gluconate. 6-Phospho-D-gluconate <=> 2-Dehydro-3-deoxy-6-phospho-D-gluconate + H2O (R02036, EC 4.2.1.12). Catalysed by phosphogluconate dehydratase: SPYCW_2702.
4) 2-Dehydro-3-deoxy-6-phospho-D-gluconate <=> D-Glyceraldehyde 3-phosphate + Pyruvate (R05605, EC 4.1.2.14). Catalysed by 2-dehydro-3-deoxyphosphogluconate aldolase / (4S)-4-hydroxy-2-oxoglutarate aldolase: SPYCW_2701.

Further reactions:
* D-Fructose 1,6-bisphosphate <=> D-Glyceraldehyde 3-phosphate. D-Fructose 1,6-bisphosphate <=> Glycerone phosphate + D-Glyceraldehyde 3-phosphate (R01068, EC 4.1.2.13). Catalysed by fructose-bisphosphate aldolase, class I: SPYCW_1316.
* D-Ribose 5-phosphate <=> 5-Phospho-alpha-D-ribose 1-diphosphate. ATP + D-Ribose 5-phosphate <=> AMP + 5-Phospho-alpha-D-ribose 1-diphosphate (R01049, EC 2.7.6.1). Catalysed by ribose-phosphate pyrophosphokinase: SPYCW_3303.
* 2-Dehydro-3-deoxy-D-gluconate => 2-Dehydro-3-deoxy-6-phospho-D-gluconate. ATP + 2-Dehydro-3-deoxy-D-gluconate <=> ADP + 2-Dehydro-3-deoxy-6-phospho-D-gluconate (R01541, EC 2.7.1.45). Catalysed by 2-dehydro-3-deoxygluconokinase: SPYCW_3127.
* D-Fructose 1,6-bisphosphate => D-Fructose 6-phosphate. D-Fructose 1,6-bisphosphate + H2O <=> D-Fructose 6-phosphate + Orthophosphate (R00762, EC 3.1.3.11). Catalysed by fructose-1,6-bisphosphatase II / sedoheptulose-1,7-bisphosphatase: glpX (SPYCW_3423).
* alpha-D-Glucose 6-phosphate <=> beta-D-Fructose 6-phosphate (R02740, EC 5.3.1.9). Catalysed by glucose-6-phosphate isomerase: pgi.
* D-Glucono-1,5-lactone => D-Gluconic acid. D-Glucono-1,5-lactone + H2O <=> D-Gluconic acid (R01519, EC 3.1.1.17). Catalysed by gluconolactonase: SPYCW_0351.

Compounds on the reference map, across all species:
Pyruvate; D-Glucose; D-Fructose 6-phosphate; D-Ribose 5-phosphate; D-Glyceraldehyde 3-phosphate; 5-Phospho-alpha-D-ribose 1-diphosphate; D-Ribose; 3-Phospho-D-glycerate; D-Glucono-1,5-lactone; D-Ribulose 5-phosphate; 2-Dehydro-3-deoxy-D-gluconate; beta-D-Glucose; D-Xylulose 5-phosphate; D-Gluconic acid; D-Glycerate; D-Erythrose 4-phosphate; 6-Phospho-D-gluconate; D-Fructose 1,6-bisphosphate; D-Glyceraldehyde; alpha-D-Ribose 1-phosphate; 2-Phospho-D-glycerate; alpha-D-Glucose 6-phosphate; 2-Deoxy-D-ribose 1-phosphate; 2-Deoxy-D-ribose 5-phosphate; D-Ribose 1,5-bisphosphate; beta-D-Glucose 6-phosphate; D-Ribulose 1,5-bisphosphate; 6-Phospho-2-dehydro-D-gluconate; D-Glucono-1,5-lactone 6-phosphate; Deoxyribose; Sedoheptulose; 2-Amino-2-deoxy-D-gluconate; 2-Dehydro-3-deoxy-6-phospho-D-gluconate; Sedoheptulose 7-phosphate; D-arabino-Hex-3-ulose 6-phosphate; 2-Keto-D-gluconic acid; D-Glucosaminate-6-phosphate

Name of this pathway: Pentose phosphate pathway - Sphingopyxis sp. EG6
KEGG pathway speg00030
Class: Metabolism > Carbohydrate metabolism

The pentose phosphate pathway is a process of glucose turnover that produces NADPH as reducing equivalents and pentoses as essential parts of nucleotides. There are two different phases in the pathway. One is irreversible oxidative phase in which glucose-6P is converted to ribulose-5P by oxidative decarboxylation, and NADPH is generated. The other is reversible non-oxidative phase in which phosphorylated sugars are interconverted to generate xylulose-5P, ribulose-5P, and ribose-5P. Phosphoribosyl pyrophosphate (PRPP) formed from ribose-5P is an activated compound used in the biosynthesis of histidine and purine/pyrimidine nucleotides. This pathway map also shows the Entner-Doudoroff pathway where 6-P-gluconate is dehydrated and then cleaved into pyruvate and glyceraldehyde-3P.

Modules complete in this genome:
* PRPP biosynthesis, ribose-5P => PRPP (M00005)
* Pentose phosphate pathway, non-oxidative phase, fructose-6P => ribose-5P (M00007)

Related pathways:
* Glycolysis / Gluconeogenesis; Pentose and glucuronate interconversions; Galactose metabolism; Purine metabolism; Pyrimidine metabolism; Histidine metabolism; Glyoxylate and dicarboxylate metabolism; Vitamin B6 metabolism
